Butanoate metabolism in Homo sapiens
Subsystem of blankName (saracardoso/Metabolic_Models), a genome-scale metabolic model of Homo sapiens. It holds 7 reactions and 18 genes.

1. MAR01436, EC 6.2.1.16
   acetoacetate + ATP + CoA -> acetoacetyl-CoA + AMP + PPi  (cytosol)
   Genes: AACS
   Evidence: PMID 4073493

2. MAR01434, EC 2.3.1.9
   acetoacetyl-CoA + CoA <-> 2 acetyl-CoA  (cytosol)
   Genes: ACAT2
   Evidence: PMID 10064897, 10806397, 1121274, 11330060, 15733928, 1679347, 16927236, 17236799, 1735445, 1979337, 3194209, 6131897, 6378901, 7911016, 8241273

3. MAR03163, EC 1.3.99.3
   butyryl-CoA + FAD -> crotonyl-CoA + FADH2  (mitochondria)
   Genes: ACAD10 or ACADM or ACADS or ACAD8 or ACAD9 or ACADSB or ACAD11
   Evidence: PMID 13295225, 3597357 Closed in the default model.

4. MAR07709, EC 4.2.1.55
   (R)-3-hydroxybutanoyl-CoA <-> crotonyl-CoA + H2O  (mitochondria)
   Genes: ECHDC2

5. MAR04461, EC 1.1.1.30
   (R)-3-hydroxybutanoate + NAD+ <-> acetoacetate + H+ + NADH  (mitochondria)
   Genes: BDH1 or BDH2
   Evidence: PMID 1639787, 3355176, 3705199, 475768, 719045, 7686368, 8608144, 8679568

6. MAR04604, EC 2.3.3.10
   acetoacetyl-CoA + acetyl-CoA + H2O -> CoA + H+ + HMG-CoA  (peroxisome)
   Genes: HMGCS1
   Evidence: PMID 11087424, 11108725, 1358203, 7893153

7. MAR05351, EC 1.1.1.27
   2-hydroxybutyrate + NAD+ <-> 2-oxobutyrate + H+ + NADH  (cytosol)
   Genes: LDHB or UEVLD or LDHC or LDHAL6A or LDHAL6B

Genes: ACAT2, AACS, ACAD10, ACADM, ACADS, ACAD8, ACAD9, ACADSB, ACAD11, BDH1, BDH2, HMGCS1, LDHB, UEVLD, LDHC, LDHAL6A, LDHAL6B, ECHDC2